1155766.14 (emmamglass/PATHGENN): Aminobenzoate degradation
Organism: Enterococcus faecium Aus0004
8 reactions and 9 genes.
The model file names no subsystems; reactions are grouped by the subsystem or pathway that their identifiers have in BiGG, VMH, KEGG or MetaCyc, so a group may be only a fragment of its pathway.
Gene identifiers with a prefix, such as vei:Veis_0353, appear to be sequence matches in KEGG and can belong to other species.

1. Acylamide aminohydrolase, EC 3.5.1.4
   Benzamide + H2O -> Benzoate + NH3  (cytosol)
   Genes: vei:Veis_0353 or lagg:B0E33_10030 or efc:EFAU004_00894

2. vanillin:NAD oxidoreductase, EC 1.2.1.67
   Vanillin + H2O + NAD <-> Vanillate + NADH + 2 H+  (cytosol)
   Genes: phr:C6569_00880 or pstg:E8M01_18255

3. rxn07541, EC 1.7.1.-
   o-Nitrobenzoate + 2 NADPH + 2 H+ <-> o-Hydroxylaminobenzoate + H2O + 2 NADP  (cytosol)
   Genes: ag:BAF56676

4. 4-Nitrophenylphosphatase, EC 3.1.3.1, 3.1.3.2, 3.1.3.41
   4-Nitrophenyl phosphate + H2O <-> PNP + Phosphate  (cytosol)
   Genes: efc:EFAU004_02228

5. Benzoyl phosphate phosphohydrolase, EC 3.6.1.7
   Benzoyl phosphate + H2O -> Phosphate + H+ + Benzoate  (cytosol)
   Genes: efc:EFAU004_01940

6. rxn03592, EC 1.14.12.-
   Protocatechuate + NH3 -> ABEE + O2 + 3 H+  (cytosol)

7. rxn03882, EC 6.4.1.-
   Phenylphosphate + H2O + CO2 -> Phosphate + H+ + 4-Hydroxybenzoate  (cytosol)

8. 4-Hydroxybenzoate Carboxy-Lyase (Phenol-Forming), EC 4.1.1.61
   4-Hydroxybenzoate + H+ -> Phenol + CO2  (cytosol)
   Genes: tfr:BR63_07750

Genes: vei:Veis_0353, lagg:B0E33_10030, efc:EFAU004_00894, phr:C6569_00880, pstg:E8M01_18255, ag:BAF56676, efc:EFAU004_02228, efc:EFAU004_01940, tfr:BR63_07750